1262748.0 (lanl/friendlyNets): Amino sugar and nucleotide sugar metabolism
Organism: Bacteroides sp. CAG:709
8 reactions and 7 genes.
The model file names no subsystems; reactions are grouped by the subsystem or pathway that their identifiers have in BiGG, VMH, KEGG or MetaCyc, so a group may be only a fragment of its pathway.

1. UDP-N-acetylmuramate:NADP+ oxidoreductase, EC 1.1.1.158, 1.3.1.98
   NADP + UDP-MurNAc <=> UDP-N-acetylglucosamine enolpyruvate + NADPH + H+  (cytosol)
   Genes: CDA92806.1

2. chitobiose N-acetylglucosaminohydrolase, EC 3.2.1.52
   Chitobiose + H2O => 2 N-Acetyl-D-glucosamine  (cytosol)
   Genes: CDA96867.1

3. N-acetyl-D-glucosamine 2-epimerase, EC 2.7.1.59, 5.1.3.8
   N-Acetyl-D-glucosamine <=> N-Acetyl-D-mannosamine  (cytosol)
   Genes: CDA96872.1

4. D-Glucosamine 1-phosphate 1,6-phosphomutase, EC 5.4.2.10
   D-Glucosamine1-phosphate <=> D-Glucosamine phosphate  (cytosol)
   Genes: CDA96843.1

5. D-glucosamine-6-phosphate aminohydrolase (ketol isomerizing), EC 3.5.99.6
   D-Glucosamine phosphate + H2O => NH3 + D-fructose-6-phosphate  (cytosol)
   Genes: CDA94019.1 or CDA94020.1

6. Acetyl-CoA:D-glucosamine-1-phosphate N-acetyltransferase, EC 2.3.1.157
   Acetyl-CoA + D-Glucosamine1-phosphate => N-Acetyl-D-glucosamine1-phosphate + CoA + H+  (cytosol)

7. UTP:N-acetyl-alpha-D-glucosamine-1-phosphate uridylyltransferase, EC 2.7.7.23
   UTP + N-Acetyl-D-glucosamine1-phosphate => PPi + UDP-N-acetylglucosamine  (cytosol)

8. Phosphoenolpyruvate:UDP-N-acetyl-D-glucosamine 1-carboxyvinyl-transferase, EC 2.5.1.7
   UDP-N-acetylglucosamine + Phosphoenolpyruvate => Phosphate + UDP-N-acetylglucosamine enolpyruvate  (cytosol)
   Genes: CDA92807.1